Path2Models BMID000000142480: D-Alanine metabolism
Organism: Ruminococcus bromii L2-63
2 reactions and 2 genes.
The model assigns no subsystems; reactions are grouped by the KEGG pathway of their KEGG reaction, so a group may be only a fragment of its pathway. Arrows are two-way because the pipeline did not curate directions.

reaction | equation | compartment | EC | gene rule | PMID
MNXR614_i: D-alanine:D-alanine ligase (ADP-forming) | H(+) + D-alanyl-D-alanine + ADP + phosphate <-> 2 D-alanine zwitterion + ATP | intracellular | 6.3.2.4 | RBR_06310 | -
MNXR626_i: alanine racemase | D-alanine zwitterion <-> L-alanine zwitterion | intracellular | 5.1.1.1 | RBR_10590 | -

Genes: RBR_06310, RBR_10590